Glyoxylate Metabolism in an organism or community that the file does not name
Subsystem of SRR9275369.asm1 (Gibbons-Lab/2021_microbiome_course_data), a genome-scale metabolic model of an organism or community that the file does not name. It holds 4 reactions and 2 genes.
The model file names no subsystems; reactions are grouped by the subsystem or pathway that their identifiers have in BiGG, VMH, KEGG or MetaCyc, so a group may be only a fragment of its pathway.

1. Dehydroglycine Hydratase (DHGLYH)
   Dehydroglycine + H2O + H+ → Glyoxylate + Ammonium  (cytosol)
   Genes: none (spontaneous)

2. Glycolate dehydrogenase (NAD) (GLYCLTDx), EC 1.1.1.26, 1.1.1.29, 1.1.1.79
   Glyoxylate + H+ + NADH → Glycolate + NAD+  (cytosol)
   Genes: k141_48_192

3. Glycolate dehydrogenase (NADP) (GLYCLTDy), EC 1.1.1.79
   Glyoxylate + H+ + NADPH → Glycolate + NADP+  (cytosol)
   Genes: k141_48_192

4. Glycerate kinase (GLYCK), EC 2.7.1.31
   ATP + (R)-Glycerate → 3-Phospho-D-glycerate + ADP + H+  (cytosol)
   Genes: k141_44_6